# Arginine biosynthesis - Brucella suis ZW043
KEGG pathway bsw00220
Organism: Brucella suis ZW043 (Prokaryotes > Bacteria > Alphaproteobacteria > Brucella)
The steps and any description are KEGG's general ones. This genome's genes are matched to them by orthology.
Class: Metabolism > Amino acid metabolism

Ornithine biosynthesis, glutamate => ornithine (module M00028, complete in this genome):
(1) L-Glutamate => N-Acetyl-L-glutamate. Acetyl-CoA + L-Glutamate <=> CoA + N-Acetyl-L-glutamate (R00259, EC 2.3.1.1). Catalysed by glutamate N-acetyltransferase / amino-acid N-acetyltransferase: IY71_09515.
(2) N-Acetyl-L-glutamate => N-Acetyl-L-glutamate 5-phosphate. ATP + N-Acetyl-L-glutamate <=> ADP + N-Acetyl-L-glutamate 5-phosphate (R02649, EC 2.7.2.8). Catalysed by acetylglutamate kinase: IY71_16120.
(3) N-Acetyl-L-glutamate 5-phosphate => N-Acetyl-L-glutamate 5-semialdehyde. N-Acetyl-L-glutamate 5-semialdehyde + Orthophosphate + NADP+ <=> N-Acetyl-L-glutamate 5-phosphate + NADPH + H+ (R03443, EC 1.2.1.38). Catalysed by N-acetyl-gamma-glutamyl-phosphate reductase: IY71_03940.
(4) N-Acetyl-L-glutamate 5-semialdehyde => N-Acetylornithine. N-Acetylornithine + 2-Oxoglutarate <=> N-Acetyl-L-glutamate 5-semialdehyde + L-Glutamate (R02283, EC 2.6.1.11). Catalysed by acetylornithine/N-succinyldiaminopimelate aminotransferase: IY71_01610.
(5) N-Acetylornithine <=> L-Ornithine. N-Acetylornithine + L-Glutamate <=> L-Ornithine + N-Acetyl-L-glutamate (R02282, EC 2.3.1.35). Catalysed by glutamate N-acetyltransferase / amino-acid N-acetyltransferase: IY71_09515.

Arginine biosynthesis, ornithine => arginine (module M00844, complete in this genome):
(1) Carbamoyl phosphate + L-Ornithine => L-Citrulline. Carbamoyl phosphate + L-Ornithine <=> Orthophosphate + L-Citrulline (R01398, EC 2.1.3.3). Catalysed by ornithine carbamoyltransferase: IY71_01615.
(2) L-Citrulline + L-Aspartate => N-(L-Arginino)succinate. ATP + L-Citrulline + L-Aspartate <=> AMP + Diphosphate + N-(L-Arginino)succinate (R01954, EC 6.3.4.5). Catalysed by argininosuccinate synthase: IY71_00245.
(3) N-(L-Arginino)succinate => L-Arginine + Fumarate. N-(L-Arginino)succinate <=> Fumarate + L-Arginine (R01086, EC 4.3.2.1). Catalysed by argininosuccinate lyase: IY71_09715.

Ornithine-ammonia cycle (module M00978, partly present):
(1) Ammonia => L-Glutamine. ATP + L-Glutamate + Ammonia <=> ADP + Orthophosphate + L-Glutamine (R00253, EC 6.3.1.2). Catalysed by glutamine synthetase: glnA (IY71_04990), IY71_14680, IY71_14840.
(2) L-Glutamine => Carbamoyl phosphate. 2 ATP + L-Glutamine + HCO3- + H2O <=> 2 ADP + Orthophosphate + L-Glutamate + Carbamoyl phosphate (R00575, EC 6.3.5.5). Catalysed by carbamoyl-phosphate synthase large subunit: IY71_07315; carbamoyl-phosphate synthase small subunit: IY71_07295.
(3) Carbamoyl phosphate => L-Citrulline. Reaction R01398 (IY71_01615), as in step 1 of module M00844.
(4) L-Citrulline => N-(L-Arginino)succinate. Reaction R01954 (IY71_00245), as in step 2 of module M00844.
(5) N-(L-Arginino)succinate => L-Arginine. Reaction R01086 (IY71_09715), as in step 3 of module M00844.
(6) L-Arginine => CO2 + Ammonia. Reaction R13308. No gene is listed for this step.

Further reactions:
* L-Arginine => L-Ornithine + Urea. L-Arginine + H2O <=> L-Ornithine + Urea (R00551, EC 3.5.3.1). Catalysed by arginase: IY71_15485.
* L-Glutamate <=> Ammonia. L-Glutamate + NAD+ + H2O <=> 2-Oxoglutarate + Ammonia + NADH + H+ (R00243, EC 1.4.1.2). Catalysed by glutamate dehydrogenase: IY71_08915.
* L-Glutamate <=> Ammonia. L-Glutamate + NADP+ + H2O <=> 2-Oxoglutarate + Ammonia + NADPH + H+ (R00248, EC 1.4.1.4). Catalysed by glutamate dehydrogenase (NADP+): IY71_01245.
* L-Glutamine => Ammonia. L-Glutamine + H2O <=> L-Glutamate + Ammonia (R00256, EC 3.5.1.2, 6.3.5.5). Catalysed by glutaminase: IY71_12775; carbamoyl-phosphate synthase large subunit: IY71_07315; carbamoyl-phosphate synthase small subunit: IY71_07295; phosphoribosylformylglycinamidine synthase subunit PurQ / glutaminase: IY71_04200.
* Urea => Ammonia + HCO3-. Urea + 2 H2O <=> HCO3- + 2 Ammonia (R13420, EC 3.5.1.5). Catalysed by urease subunit alpha: ureC (IY71_01460), ureC (IY71_06700); urease subunit beta: ureB (IY71_01455), ureB (IY71_06695); urease subunit gamma: ureA (IY71_01445), IY71_06690.
* 2-Oxoglutarate => L-Glutamate. L-Aspartate + 2-Oxoglutarate <=> Oxaloacetate + L-Glutamate (R00355, EC 2.6.1.1). Catalysed by aspartate aminotransferase: IY71_07345.

Modules complete in this genome:
* Ornithine biosynthesis, glutamate => ornithine (M00028)
* Arginine biosynthesis, ornithine => arginine (M00844)
